Glyoxylate and dicarboxylate metabolism in an organism or community that the file does not name
Subsystem of SRR9220222.asm1 (Gibbons-Lab/2021_microbiome_course_data), a genome-scale metabolic model of an organism or community that the file does not name. It holds 5 reactions and 11 genes.
The model file names no subsystems; reactions are grouped by the subsystem or pathway that their identifiers have in BiGG, VMH, KEGG or MetaCyc, so a group may be only a fragment of its pathway.

- 4 Hydroxy 2 oxoglutarate ⇌ Glyoxylate + Pyruvate in the cytosol. 2-dehydro-3-deoxy-phosphogluconate aldolase (EC 4.1.3.16, 4.1.3.42), encoded by k141_129_157 or k141_224_16. Rhea 18169, 18170; KEGG R00470; MetaNetX MNXR97219.
- Glyoxylate + H2O + Nicotinamide adenine dinucleotide → 2 H+ + Nicotinamide adenine dinucleotide - reduced + Oxalate in the cytosol. Glyoxylate oxidase, encoded by k141_300_51. MetaNetX MNXR100304.
- Glycolate + O2 → Glyoxylate + Hydrogen peroxide in the cytosol. Glycolate oxidase (EC 1.1.3.15), encoded by k141_63_46 or (k141_63_44 and k141_63_45) or (k141_63_44 and k141_63_45 and k141_63_46). Rhea 25311, 25312; KEGG R00475; MetaNetX MNXR100338.
- (R)-3-Hydroxybutyryl-CoA ⇌ Crotonoyl-CoA + H2O in the cytosol. (3R)-3-Hydroxybutanoyl-CoA hydro-lyase (EC 4.2.1.55), encoded by k141_312_33 or k141_312_34 or k141_312_75. MetaNetX MNXR94890.
- 2-Hydroxy-3-oxopropanoate + H+ + Nicotinamide adenine dinucleotide phosphate - reduced → (R)-Glycerate + Nicotinamide adenine dinucleotide phosphate in the cytosol. Tartronate semialdehyde reductase (NADP), encoded by k141_222_5 or k141_95_27.

Genes: k141_129_157, k141_224_16, k141_300_51, k141_63_46, k141_63_44, k141_63_45, k141_312_33, k141_312_34, k141_312_75, k141_222_5, k141_95_27